# Cardiolipin Biosynthesis CL(16:1(9Z)/20:3(5Z,8Z,11Z)/20:3(5Z,8Z,11Z)/20:3(5Z,8Z,11Z)) (SMP0084341, PW085359)

Organism: Caenorhabditis elegans
Category: Metabolic

## Description
Cardiolipin (CL) is an important component of the inner mitochondrial membrane where it constitutes about 20% of the total lipid composition. It is essential for the optimal function of numerous enzymes that are involved in mitochondrial energy metabolism (Wikipedia). Cardiolipin biosynthesis occurs mainly in the mitochondria, but there also exists an alternative synthesis route for CDP-diacylglycerol that takes place in the endoplasmic reticulum. This second route may supplement this pathway. All membrane-localized enzymes are coloured dark green in the image. First, dihydroxyacetone phosphate (or glycerone phosphate) from glycolysis is used by the cytosolic enzyme glycerol-3-phosphate dehydrogenase [NAD(+)] to synthesize sn-glycerol 3-phosphate. Second, the mitochondrial outer membrane enzyme glycerol-3-phosphate acyltransferase esterifies an acyl-group to the sn-1 position of sn-glycerol 3-phosphate to form 1-acyl-sn-glycerol 3-phosphate (lysophosphatidic acid or LPA). Third, the enzyme 1-acyl-sn-glycerol-3-phosphate acyltransferase converts LPA into phosphatidic acid (PA or 1,2-diacyl-sn-glycerol 3-phosphate) by esterifying an acyl-group to the sn-2 position of the glycerol backbone. PA is then transferred to the inner mitochondrial membrane to continue cardiolipin synthesis. Fourth, magnesium-dependent phosphatidate cytidylyltransferase catalyzes the conversion of PA into CDP-diacylglycerol. Fifth, CDP-diacylglycerol--glycerol-3-phosphate 3-phosphatidyltransferase synthesizes phosphatidylglycerophosphate (PGP). Sixth, phosphatidylglycerophosphatase and protein-tyrosine phosphatase dephosphorylates PGP to form phosphatidylglycerol (PG). Last, cardiolipin synthase catalyzes the synthesis of cardiolipin by transferring a phosphatidyl group from a second CDP-diacylglycerol to PG.

## Reactions
1. NADH + Dihydroxyacetone phosphate + Hydrogen Ion => NAD + Glycerol 3-phosphate; catalyst: Glycerol-3-phosphate dehydrogenase [NAD(+)], cytoplasmic (gpdh-2)
2. Palmitoleyl-CoA + Glycerol 3-phosphate => Coenzyme A + LPA(16:1(9Z)/0:0); catalyst: Probable glycerol-3-phosphate acyltransferase, mitochondrial (acl-6)
3. LPA(16:1(9Z)/0:0) + Meadoyl-CoA => Coenzyme A + PA(16:1(9Z)/20:3(5Z,8Z,11Z)); catalyst: Putative 1-acyl-sn-glycerol-3-phosphate acyltransferase acl-1 (acl-1)
4. Transport: PA(16:1(9Z)/20:3(5Z,8Z,11Z)) [Mitochondrial Outer Membrane] => PA(16:1(9Z)/20:3(5Z,8Z,11Z)) [Mitochondrial Inner Membrane]
5. Cytidine triphosphate + PA(16:1(9Z)/20:3(5Z,8Z,11Z)) => CDP-DG(16:1(9Z)/20:3(5Z,8Z,11Z)) + Pyrophosphate; catalyst: Phosphatidate cytidylyltransferase (cdgs-1); EC 2.7.7.41
6. CDP-DG(16:1(9Z)/20:3(5Z,8Z,11Z)) + Glycerol 3-phosphate => Cytidine monophosphate + PGP(16:1(9Z)/20:3(5Z,8Z,11Z)); catalyst: CDP-diacylglycerol--glycerol-3-phosphate 3-phosphatidyltransferase (pgs-1); EC 2.7.8.5
7. Water + PGP(16:1(9Z)/20:3(5Z,8Z,11Z)) => PG(16:1(9Z)/20:3(5Z,8Z,11Z)) + Phosphate; catalyst: Uncharacterized protein (F13D11.3)
8. PG(16:1(9Z)/20:3(5Z,8Z,11Z)) + CDP-DG(20:3(5Z,8Z,11Z)/20:3(5Z,8Z,11Z)) => Cytidine monophosphate + CL(16:1(9Z)/20:3(5Z,8Z,11Z)/20:3(5Z,8Z,11Z)/20:3(5Z,8Z,11Z)); catalyst: Probable cardiolipin synthase (CMP-forming) (crls-1)

## Linked pathways
Glycolysis via Dihydroxyacetone phosphate

## Proteins
Probable glycerol-3-phosphate dehydrogenase 2 (gpdh-2, P34517); Probable cardiolipin synthase (CMP-forming) (crls-1, O01916); Uncharacterized protein (F13D11.3, Q19388); CDP-diacylglycerol--glycerol-3-phosphate 3-phosphatidyltransferase (pgs-1, Q9BL79); Phosphatidate cytidylyltransferase (cdgs-1, P53439); Putative 1-acyl-sn-glycerol-3-phosphate acyltransferase acl-1 (acl-1, Q93841); Probable glycerol-3-phosphate acyltransferase, mitochondrial (acl-6, Q22949)

## Metabolites
CDP-DG(16:1(9Z)/20:3(5Z,8Z,11Z)); CDP-DG(20:3(5Z,8Z,11Z)/20:3(5Z,8Z,11Z)); CL(16:1(9Z)/20:3(5Z,8Z,11Z)/20:3(5Z,8Z,11Z)/20:3(5Z,8Z,11Z)); Coenzyme A; Cytidine monophosphate; Cytidine triphosphate; Dihydroxyacetone phosphate; Glycerol 3-phosphate; Hydrogen Ion; LPA(16:1(9Z)/0:0); Meadoyl-CoA; NAD; NADH; PA(16:1(9Z)/20:3(5Z,8Z,11Z)); PG(16:1(9Z)/20:3(5Z,8Z,11Z)); PGP(16:1(9Z)/20:3(5Z,8Z,11Z)); Palmitoleyl-CoA; Phosphate; Pyrophosphate; Water